One subsystem of 1574263.0 (lanl/friendlyNets), a genome-scale metabolic model of Candidatus Stoquefichus sp. KLE1796: 11 reactions and 8 genes.
The model file names no subsystems; reactions are grouped by the subsystem or pathway that their identifiers have in BiGG, VMH, KEGG or MetaCyc, so a group may be only a fragment of its pathway.

1. CoA:apo-[acyl-carrier-protein] pantetheinephosphotransferase, EC 2.7.8.-, 2.7.8.7
   apo-ACP + CoA ⇌ Adenosine 3-5-bisphosphate + ACP  (cytosol)
   Genes: WP_050635704.1

2. ATP:pantothenate 4'-phosphotransferase, EC 2.7.1.33
   PAN + ATP → ADP + H+ + 4-phosphopantothenate  (cytosol)
   Genes: WP_050635472.1

3. (R)-4'-Phosphopantothenate:L-cysteine ligase, EC 6.3.2.5
   CTP + L-Cysteine + 4-phosphopantothenate → (R)-4'-Phosphopantothenoyl-L-cysteine + PPi + CMP + 2 H+  (cytosol)
   Genes: WP_050635473.1

4. N-[(R)-4'-Phosphopantothenoyl]-L-cysteine carboxy-lyase, EC 4.1.1.36
   H+ + (R)-4'-Phosphopantothenoyl-L-cysteine → CO2 + Phosphopantetheine  (cytosol)
   Genes: WP_050635473.1

5. ATP:pantetheine-4'-phosphate adenylyltransferase, EC 2.7.7.3
   Phosphopantetheine + ATP → PPi + Dephospho-CoA  (cytosol)
   Genes: WP_050635762.1

6. ATP:dephospho-CoA 3'-phosphotransferase, EC 2.7.1.24
   Dephospho-CoA + ATP → ADP + CoA + H+  (cytosol)
   Genes: WP_050636293.1

7. (R)-4'-Phosphopantothenate:L-cysteine ligase, EC 6.3.2.5, 6.3.2.51
   ATP + L-Cysteine + 4-phosphopantothenate → PPi + AMP + 2 H+ + (R)-4'-Phosphopantothenoyl-L-cysteine  (cytosol)
   Genes: WP_050635473.1

8. ATP:pantothenate 4'-phosphotransferase, EC 2.7.1.33
   N-Pantothenoylcysteine + ATP → ADP + H+ + (R)-4'-Phosphopantothenoyl-L-cysteine  (cytosol)
   Genes: WP_050635472.1

9. ATP:pantothenate 4'-phosphotransferase, EC 2.7.1.33, 2.7.1.34
   Pantetheine + ATP → ADP + H+ + Phosphopantetheine  (cytosol)
   Genes: WP_050635472.1

10. 2,3-Dihydroxy-3-methylbutanoate:NADP+ oxidoreductase (isomerizing), EC 1.1.1.86
   ALCTT + NADPH + H+ ⇌ NADP + 2,3-Dihydroxy-isovalerate  (cytosol)
   Genes: WP_050637437.1

11. 2,3-Dihydroxy-3-methylbutanoate hydro-lyase, EC 4.2.1.9
   2,3-Dihydroxy-isovalerate → 3-Methyl-2-oxobutanoate + H2O  (cytosol)
   Genes: WP_050637789.1 or WP_050637441.1

Subsystem: Pantothenate and CoA biosynthesis